A KEGG organism pathway
Organism: Psychromonas sp. GE-S-Ul-11 (Prokaryotes > Bacteria > other Gammaproteobacteria > Psychromonas)
The steps and any description are KEGG's general ones. This genome's genes are matched to them by orthology.
Only part of this genome's gene assignments is listed here.

## Reactions
- ADP => dADP. dADP + Thioredoxin disulfide + H2O <=> Thioredoxin + ADP (R02017, EC 1.17.4.1). Catalysed by ribonucleoside-diphosphate reductase alpha chain: nrdA (ACJ3XG_12860).
- GDP => dGDP. dGDP + Thioredoxin disulfide + H2O <=> GDP + Thioredoxin (R02019, EC 1.17.4.1). Catalysed by ribonucleoside-diphosphate reductase alpha chain: nrdA.
- CDP => dCDP. dCDP + Thioredoxin disulfide + H2O <=> Thioredoxin + CDP (R02024, EC 1.17.4.1). Catalysed by ribonucleoside-diphosphate reductase alpha chain: nrdA.
- UDP <=> dUDP. dUDP + Thioredoxin disulfide + H2O <=> Thioredoxin + UDP (R02018, EC 1.17.4.1). Catalysed by ribonucleoside-diphosphate reductase alpha chain: nrdA.
- dTMP => dTDP. ATP + dTMP <=> ADP + dTDP (R02094, EC 2.7.4.9). Catalysed by dTMP kinase: tmk (ACJ3XG_01105).
- Xanthosine 5'-phosphate => GMP. ATP + Xanthosine 5'-phosphate + Ammonia <=> AMP + Diphosphate + GMP (R01230, EC 6.3.5.2). Catalysed by GMP synthase (glutamine-hydrolysing): guaA (ACJ3XG_04500).
- Xanthosine 5'-phosphate => GMP. ATP + Xanthosine 5'-phosphate + L-Glutamine + H2O <=> AMP + Diphosphate + GMP + L-Glutamate (R01231, EC 6.3.5.2). Catalysed by GMP synthase (glutamine-hydrolysing): guaA.
- UMP <=> UDP. ATP + UMP <=> ADP + UDP (R00158, EC 2.7.4.22). Catalysed by uridylate kinase: pyrH (ACJ3XG_04610).
- Uracil => UMP. UMP + Diphosphate <=> Uracil + 5-Phospho-alpha-D-ribose 1-diphosphate (R00966, EC 2.4.2.9). Catalysed by uracil phosphoribosyltransferase: upp (ACJ3XG_01820).
- Uridine => UMP. ATP + Uridine <=> ADP + UMP (R00964, EC 2.7.1.48). Catalysed by uridine kinase: udk (ACJ3XG_14070).
- Uridine => UMP. GTP + Uridine <=> GDP + UMP (R00968, EC 2.7.1.48). Catalysed by uridine kinase: udk.
- Uridine <=> Uracil. Uridine + Orthophosphate <=> Uracil + alpha-D-Ribose 1-phosphate (R01876, EC 2.4.2.3). Catalysed by uridine phosphorylase: udp (ACJ3XG_12515).
- Cytidine => CMP. ATP + Cytidine <=> ADP + CMP (R00513, EC 2.7.1.48). Catalysed by uridine kinase: udk.
- Cytidine => CMP. GTP + Cytidine <=> GDP + CMP (R00517, EC 2.7.1.48). Catalysed by uridine kinase: udk.
- dUMP => dUDP. ATP + dUMP <=> ADP + dUDP (R02098, EC 2.7.4.9). Catalysed by dTMP kinase: tmk.
- dTTP => dTMP. dTTP + H2O <=> dTMP + Diphosphate (R11323, EC 3.6.1.9). Catalysed by nucleoside triphosphate diphosphatase: mazG (ACJ3XG_03235).
- ATP => AMP. ATP + H2O <=> AMP + Diphosphate (R00087, EC 3.6.1.9). Catalysed by nucleoside triphosphate diphosphatase: mazG.
- GTP => GMP. GTP + H2O <=> GMP + Diphosphate (R00426, EC 3.6.1.9). Catalysed by nucleoside triphosphate diphosphatase: mazG.
- UTP => UMP. UTP + H2O <=> UMP + Diphosphate (R00662, EC 3.6.1.9). Catalysed by nucleoside triphosphate diphosphatase: mazG.
- CTP => CMP. CTP + H2O <=> CMP + Diphosphate (R00515, EC 3.6.1.9). Catalysed by nucleoside triphosphate diphosphatase: mazG.

The pathway described above: Nucleotide metabolism - Psychromonas sp. GE-S-Ul-11
KEGG pathway psys01232
Class: Pathway map
